One subsystem of soybeangeorge (diCenzo-Lab/011_2023_Soybean_FBA), a genome-scale metabolic model of an organism or community that the file does not name: 9 reactions and 58 genes.
The model file names no subsystems; reactions are grouped by the subsystem or pathway that their identifiers have in BiGG, VMH, KEGG or MetaCyc, so a group may be only a fragment of its pathway.

- α-D-mannose 6-phosphate <=> β-D-fructofuranose 6-phosphate in the cytosol. D-mannose-6-phosphate aldose-ketose-isomerase, encoded by GN7V-44271 or GN7V-50314 or GN7V-50721 or GN7V-62188.
- α-D-mannose 6-phosphate => α-D-mannose 1-phosphate in the cytosol. D-Mannose 6-phosphate 1,6-phosphomutase, encoded by GN7V-42682 or GN7V-54652 or GN7V-42395 or GN7V-60768 or GN7V-63967.
- H+ + α-D-mannose 1-phosphate + GTP => diphosphate + GDP-α-D-mannose in the cytosol. GTP:alpha-D-mannose-1-phosphate guanylyltransferase, encoded by GN7V-42597 or GN7V-46438 or GN7V-47333 or GN7V-51872 or GN7V-54288 or GN7V-60421 or GN7V-60462 or GN7V-63757 or GN7V-64368.
- GDP-α-D-mannose => GDP-4-dehydro-α-D-rhamnose + H2O in the cytosol. GDPmannose 4,6-hydro-lyase, encoded by GN7V-42885 or GN7V-49966.
- 2 NAD c + H2O + UDP-α-D-glucose => 3 H+ + 2 NADH + UDP-α-D-glucuronate in the cytosol. UDPglucose:NAD+ oxidoreductase, encoded by GN7V-43260 or GN7V-43574 or GN7V-44081 or GN7V-44993 or GN7V-48422 or GN7V-51057 or GN7V-56065 or GN7V-56393 or GN7V-58857 or GN7V-61925.
- H+ + UTP c + α-D-glucose 1-phosphate <=> UDP-α-D-glucose + diphosphate in the cytosol. UTP:alpha-D-glucose-1-phosphate uridylyltransferase, encoded by GN7V-64723 or GN7V-65436 or GN7V-65589 or GN7V-65596 or GN7V-66439 or GN7V-40817 or GN7V-45228 or GN7V-45456 or GN7V-47282 or GN7V-49374 or GN7V-50179 or GN7V-58655 or GN7V-58921 or GN7V-61156.
- UDP-α-D-glucose <=> UDP-α-D-galactose in the cytosol. UDPglucose 4-epimerase, encoded by GN7V-56430 or GN7V-58897 or GN7V-45419 or GN7V-45421 or GN7V-48594 or GN7V-49454 or GN7V-50619 or GN7V-53848 or GN7V-55110 or GN7V-55652 or GN7V-55682 or GN7V-56988.
- α-D-glucose 1-phosphate <=> β-D-glucose 6-phosphate in the cytosol. alpha-D-Glucose 1-phosphate 1,6-phosphomutase, encoded by GN7V-50206 or GN7V-55679.
- α-D-glucose 1-phosphate <=> β-D-glucose 6-phosphate in the plastid. alpha-D-Glucose 1-phosphate 1,6-phosphomutase, encoded by GN7V-50206 or GN7V-55679.

Subsystem: colanic acid building blocks biosynthesis